Pathway: Cationic antimicrobial peptide (CAMP) resistance - Vibrio cholerae O1 2010EL-1786
KEGG pathway vce01503
Organism: Vibrio cholerae O1 2010EL-1786 (Prokaryotes > Bacteria > other Gammaproteobacteria > Vibrio)
Projected from a reference pathway through KEGG orthologs, so not all of it need apply to this organism.
Only part of this genome's gene assignments is listed here.
Class: Human Diseases > Drug resistance: antimicrobial

[Interactions and regulation (reference wiring, genes placed by orthology)]
* sapA binds sapB.
* cpxA activates cpxR.
* cpxR induces expression of amiB, htrA and ppiA.
* sapD binds sapB.
* sapF binds sapC.
* Vch1786_I0420 [acrA] binds Vch1786_II0322 [acrB].
* The complex of Vch1786_I0420 [acrA] + Vch1786_II0322 [acrB] binds tolC/Vch1786_I1063 [tolC].
* lpxA activates KDO2-lipid A.

[Genes]
* lpxA (Vch1786_I1741): UDP-N-acetylglucosamine acyltransferase [K00677; EC 2.3.1.129]
* amiB (Vch1786_I2646): N-acetylmuramoyl-L-alanine amidase [K01448; EC 3.5.1.28]
* Vch1786_I0420: conserved hypothetical protein [K03585]
* Vch1786_II0786: phosphoethanolamine transferase [K03760; EC 2.7.8.43]
* ppiA (Vch1786_I1792): peptidyl-prolyl cis-trans isomerase A [K03767; EC 5.2.1.8]
* htrA (Vch1786_I2879): serine protease Do [K04771; EC 3.4.21.107]
* cpxA (Vch1786_I2187): two-component system, OmpR family, sensor histidine kinase CpxA [K07640; EC 2.7.13.3]
* cpxR (Vch1786_I2186): two-component system, OmpR family, response regulator CpxR [K07662]
* Vch1786_I1063: conserved hypothetical protein [K12340]
* tolC (Vch1786_I1927): outer membrane channel protein [K12340]
* Vch1786_II0322: AcrB/AcrD/AcrF family transporter [K18138]
* sapA (Vch1786_I1180): peptide ABC transporter, periplasmic peptide-binding protein [K19226]
* sapB (Vch1786_I1181): peptide ABC transporter, permease protein [K19227]
* sapC (Vch1786_I1182): peptide ABC transporter, permease protein [K19228]
* sapD (Vch1786_I1183): peptide ABC transporter, ATP-binding protein [K19229]
* sapF (Vch1786_I1184): peptide ABC transporter, ATP-binding protein [K19230]
